SRR9275132.asm1 (Gibbons-Lab/2021_microbiome_course_data): Transport (part 1 of 2)
Organism: an organism or community that the file does not name
172 reactions and 150 genes.
The model file names no subsystems; reactions are grouped by the subsystem or pathway that their identifiers have in BiGG, VMH, KEGG or MetaCyc, so a group may be only a fragment of its pathway.

1. 3 methylbutanoic acid transport H symport (3MBAt6)
   3 methylbutanoic acid [cytosol] + H+ [cytosol] <-> 3 methylbutanoic acid [extracellular space] + H+ [extracellular space]

2. MNXR68734 (4HBAt)
   4-Hydroxy-benzyl alcohol [extracellular space] <-> 4-Hydroxy-benzyl alcohol [cytosol]

3. L arabinitol transport via passive diffusion (ABTt_1)
   L Arabinitol [extracellular space] <-> L Arabinitol [cytosol]

4. N-Acetyl-D-glucosamine transport via PEP:Pyr PTS (ACGApts)
   N-Acetyl-D-glucosamine [extracellular space] + Phosphoenolpyruvate [cytosol] -> N-Acetyl-D-glucosamine 6-phosphate [cytosol] + Pyruvate [cytosol]
   Genes: k141_30_3

5. Galactose transport via PTS (GALpts)
   D-Galactose [extracellular space] + Phosphoenolpyruvate [cytosol] <-> D-Galactose 6-phosphate [cytosol] + Pyruvate [cytosol]
   Genes: k141_30_3

6. L-alanine transport via ABC system (ALAabc)
   L-Alanine [extracellular space] + ATP [cytosol] + H2O [cytosol] -> ADP [cytosol] + L-Alanine [cytosol] + H+ [cytosol] + Phosphate [cytosol]
   Genes: k141_1040_3 or k141_1040_4 or k141_320_2 or k141_689_5 or (k141_135_8 and k141_835_4)

7. ARBT6Pt
   Arbutin 6-phosphate [extracellular space] <-> Arbutin 6-phosphate [cytosol]

8. Arbutin transport via PEPPyr PTS (ARBTpts)
   Arbutin [extracellular space] + Phosphoenolpyruvate [cytosol] -> Arbutin 6-phosphate [cytosol] + Pyruvate [cytosol]
   Genes: k141_30_3

9. L-arabinose transport via proton symport (ARBt2r)
   L-Arabinose [extracellular space] + H+ [extracellular space] -> L-Arabinose [cytosol] + H+ [cytosol]
   Genes: k141_47_49 or k141_89_88

10. L asparagine reversible transport via proton symport (ASNt2r)
   L-Asparagine [extracellular space] + H+ [extracellular space] -> L-Asparagine [cytosol] + H+ [cytosol]
   Genes: k141_1039_2

11. Arsenate transporter (ASO4t)
   Arsenate [cytosol] -> Arsenate [extracellular space]

12. L-aspartate transport via ABC system (ASPabc), EC 3.6.3.21
   L-Aspartate [extracellular space] + ATP [cytosol] + H2O [cytosol] -> ADP [cytosol] + L-Aspartate [cytosol] + H+ [cytosol] + Phosphate [cytosol]
   Genes: k141_1040_3 or k141_1040_4 or k141_320_2 or k141_689_5 or k141_751_12 or (k141_1040_3 and k141_164_3)

13. L aspartate reversible transport via proton symport (ASPt2r)
   L-Aspartate [extracellular space] + H+ [extracellular space] -> L-Aspartate [cytosol] + H+ [cytosol]
   Genes: k141_1039_2 or k141_104_1 or k141_24_4 or k141_8_6

14. Biotin ABC transporter (BTNt)
   ATP [cytosol] + Biotin [extracellular space] + H2O [cytosol] -> ADP [cytosol] + Biotin [cytosol] + H+ [cytosol] + Phosphate [cytosol]
   Genes: k141_661_4 and k141_689_5

15. Calcium efflux  via ABC system (CA2abc1), EC 3.6.3.8
   ATP [cytosol] + Calcium [cytosol] + H2O [cytosol] -> ADP [cytosol] + Calcium [extracellular space] + H+ [cytosol] + Phosphate [cytosol]
   Genes: k141_238_124

16. Cytochrome c peroxidase (CCPpp)
   2 Ferrocytochrome c C42H53FeN8O6S2 [cytosol] + Hydrogen peroxide [periplasm] -> 2 Ferricytochrome c C42H52FeN8O6S2 [cytosol] + 2 H2O [periplasm]
   Genes: k141_271_3

17. Cadmium transport out via ABC system (CD2abc1), EC 3.6.3.3, 3.6.3.46
   ATP [cytosol] + Cadmium [cytosol] + H2O [cytosol] -> ADP [cytosol] + Cadmium [extracellular space] + H+ [cytosol] + Phosphate [cytosol]
   Genes: k141_199_68 or k141_823_20 or k141_896_1

18. Cellobiose transport via ATP transporter (CELLBabc)
   ATP [cytosol] + Cellobiose [extracellular space] + H2O [cytosol] -> ADP [cytosol] + Cellobiose [cytosol] + H+ [cytosol] + Phosphate [cytosol]
   Genes: k141_254_1

19. Choline sulfate transport in via ABC system (CHOLSabc_1)
   ATP [cytosol] + Choline sulfate [extracellular space] + H2O [cytosol] -> ADP [cytosol] + Choline sulfate [cytosol] + H+ [cytosol] + Phosphate [cytosol]
   Genes: k141_127_42

20. Chromate transport out via proton antiport (CRO4t3)
   Chromate [cytosol] + H+ [extracellular space] -> Chromate [extracellular space] + H+ [cytosol]
   Genes: k141_736_76

21. L-cysteine transport via ABC system (CYSabc), EC 3.6.3.21
   ATP [cytosol] + L-Cysteine [extracellular space] + H2O [cytosol] -> ADP [cytosol] + L-Cysteine [cytosol] + H+ [cytosol] + Phosphate [cytosol]
   Genes: k141_1040_3 or k141_1040_4 or k141_320_2 or k141_689_5 or (k141_1040_2 and k141_320_1 and k141_320_2)

22. Major Facilitator(MFS) TCDB:2.A.1.14.6 (Clt)
   Chloride [extracellular space] <-> Chloride [cytosol]
   Genes: k141_89_77

23. D-alanine transport via proton symport (DALAt2r)
   D-Alanine [extracellular space] + H+ [extracellular space] -> D-Alanine [cytosol] + H+ [cytosol]
   Genes: k141_284_8 or k141_50_4

24. Dodecanoate transport via proton symport (DDCAt2pp)
   Dodecanoate (n-C12:0) [periplasm] + H+ [periplasm] -> Dodecanoate (n-C12:0) [cytosol] + H+ [cytosol]

25. Dipeptide transport via ABC system  ala asp (DIPEPabc1)
   Ala L asp L [extracellular space] + ATP [cytosol] + H2O [cytosol] -> ADP [cytosol] + Ala L asp L [cytosol] + H+ [cytosol] + Phosphate [cytosol]
   Genes: k141_123_2 and k141_623_3

26. Dipeptide transport via ABC system  gly glu (DIPEPabc10)
   ATP [cytosol] + Gly glu L [extracellular space] + H2O [cytosol] -> ADP [cytosol] + Gly glu L [cytosol] + H+ [cytosol] + Phosphate [cytosol]
   Genes: k141_123_2 and k141_623_3

27. Dipeptide transport via ABC system  met ala (DIPEPabc12)
   ATP [cytosol] + H2O [cytosol] + Met L ala L C8H16N2O3S [extracellular space] -> ADP [cytosol] + H+ [cytosol] + Met L ala L C8H16N2O3S [cytosol] + Phosphate [cytosol]
   Genes: k141_123_2 and k141_623_3

28. Dipeptide transport via ABC system  gly asp (DIPEPabc13)
   ATP [cytosol] + Gly asp L [extracellular space] + H2O [cytosol] -> ADP [cytosol] + Gly asp L [cytosol] + H+ [cytosol] + Phosphate [cytosol]
   Genes: k141_123_2 and k141_623_3

29. Dipeptide transport via ABC system  gly pro L (DIPEPabc14)
   ATP [cytosol] + Gly pro L C7H12N2O3 [extracellular space] + H2O [cytosol] -> ADP [cytosol] + Gly pro L C7H12N2O3 [cytosol] + H+ [cytosol] + Phosphate [cytosol]
   Genes: k141_123_2 and k141_623_3

30. Dipeptide transport via ABC system  cgly (DIPEPabc15)
   ATP [cytosol] + Cys Gly [extracellular space] + H2O [cytosol] -> ADP [cytosol] + Cys Gly [cytosol] + H+ [cytosol] + Phosphate [cytosol]
   Genes: k141_123_2 and k141_623_3

31. Dipeptide transport via ABC system  ala glu (DIPEPabc3)
   Ala L glu L [extracellular space] + ATP [cytosol] + H2O [cytosol] -> ADP [cytosol] + Ala L glu L [cytosol] + H+ [cytosol] + Phosphate [cytosol]
   Genes: k141_123_2 and k141_623_3

32. Dipeptide transport via ABC system  gly asn (DIPEPabc8)
   ATP [cytosol] + Gly asn L [extracellular space] + H2O [cytosol] -> ADP [cytosol] + Gly asn L [cytosol] + H+ [cytosol] + Phosphate [cytosol]
   Genes: k141_123_2 and k141_623_3

33. 5-Deoxy-D-ribose transport by diffusion (DRIBtex_1)
   5'-deoxyribose [cytosol] -> 5'-deoxyribose [extracellular space]

34. D-serine transport via proton symport (DSERt2)
   H+ [extracellular space] + D-Serine [extracellular space] -> H+ [cytosol] + D-Serine [cytosol]
   Genes: k141_284_8

35. 1-deoxy-d-xyluose transport (DXYLUDtex)
   1-deoxy-D-xylulose [extracellular space] <-> 1-deoxy-D-xylulose [periplasm]

36. Iron (II) transport via ABC system (FE2abc)
   ATP [cytosol] + Fe2+ [extracellular space] + H2O [cytosol] -> ADP [cytosol] + Fe2+ [cytosol] + H+ [cytosol] + Phosphate [cytosol]
   Genes: k141_1027_7 or k141_464_73

37. Iron (III) transport via ABC system (FE3abc), EC 3.6.3.30
   ATP [cytosol] + Iron (Fe3+) [extracellular space] + H2O [cytosol] -> ADP [cytosol] + Iron (Fe3+) [cytosol] + H+ [cytosol] + Phosphate [cytosol]
   Genes: k141_284_39 or k141_325_1 or k141_325_2 or k141_667_12 or (k141_1027_7 and k141_284_39) or (k141_1027_7 and k141_325_2) or (k141_284_39 and k141_325_1) or (k141_284_40 and k141_325_2) or (k141_325_1 and k141_325_2)

38. Iron  III  dicitrate transport via ABC system (FEDCabc)
   ATP [cytosol] + 2 Citrate [extracellular space] + Iron (Fe3+) [extracellular space] + H2O [cytosol] -> ADP [cytosol] + 2 Citrate [cytosol] + Iron (Fe3+) [cytosol] + H+ [cytosol] + Phosphate [cytosol]
   Genes: k141_325_2 or k141_680_110 or k141_680_92 or (k141_1027_6 and k141_325_1) or (k141_325_1 and k141_325_2) or (k141_325_1 and k141_325_2 and k141_325_3)

39. Formate transport in via proton symport (FORt2)
   Formate [extracellular space] + H+ [extracellular space] -> Formate [cytosol] + H+ [cytosol]
   Genes: k141_639_1

40. D-fructose transport via PEP:Pyr PTS (FRUpts)
   D-Fructose [extracellular space] + Phosphoenolpyruvate [cytosol] -> D-Fructose 1-phosphate [cytosol] + Pyruvate [cytosol]
   Genes: k141_30_3 or k141_835_2

41. D-fructose transport in via proton symport (periplasm) (FRUt3)
   D-Fructose [periplasm] + H+ [periplasm] -> D-Fructose [cytosol] + H+ [cytosol]
   Genes: k141_47_49

42. Fumarate reversible transport via symport (FUMt2r)
   Fumarate [extracellular space] + H+ [extracellular space] -> Fumarate [cytosol] + H+ [cytosol]
   Genes: k141_24_4 or k141_679_1

43. Galactarate transport in via proton symport (GALCTRt2)
   D Galactarate [extracellular space] + H+ [extracellular space] -> D Galactarate [cytosol] + H+ [cytosol]
   Genes: k141_847_126

44. Galactomannan transport via ABC system (GALMAN4abc)
   ATP [cytosol] + Galactomannan(n=4 repeat units mannose, alpha-1,4 man) [extracellular space] + H2O [cytosol] -> ADP [cytosol] + Galactomannan(n=4 repeat units mannose, alpha-1,4 man) [cytosol] + H+ [cytosol] + Phosphate [cytosol]
   Genes: k141_296_2 and k141_296_3 and k141_623_2 and k141_623_3 and k141_623_4

45. Galactomannan transport via ABC system (GALMAN6abc)
   ATP [cytosol] + Galactomannan(n=6 repeat units mannose, alpha-1,4 man) [extracellular space] + H2O [cytosol] -> ADP [cytosol] + Galactomannan(n=6 repeat units mannose, alpha-1,4 man) [cytosol] + H+ [cytosol] + Phosphate [cytosol]
   Genes: k141_296_2 and k141_296_3 and k141_623_2 and k141_623_3 and k141_623_4

46. Galactitol transport via PEP:Pyr PTS (GALTpts)
   Galactitol [extracellular space] + Phosphoenolpyruvate [cytosol] -> Galactitol 1-phosphate [cytosol] + Pyruvate [cytosol]
   Genes: k141_30_3 or k141_847_128 or (k141_30_3 and k141_847_128)

47. D-galacturonate transport via proton symport, reversible (GALURt2r)
   D-Galacturonate [extracellular space] + H+ [extracellular space] -> D-Galacturonate [cytosol] + H+ [cytosol]
   Genes: k141_847_126

48. D galactose transport in via proton symport (GALt2)
   D-Galactose [extracellular space] + H+ [extracellular space] -> D-Galactose [cytosol] + H+ [cytosol]
   Genes: k141_47_49 or k141_737_11

49. D-glucosamine transport via PEP:Pyr PTS (GAMpts)
   D-Glucosamine [extracellular space] + Phosphoenolpyruvate [cytosol] -> D-Glucosamine 6-phosphate [cytosol] + Pyruvate [cytosol]
   Genes: k141_30_3

50. Glucomannan transport via ABC system (GLCMAN4abc)
   ATP [cytosol] + Glucomannan (n=4 repeat units, glc beta-1,4 man) [extracellular space] + H2O [cytosol] -> ADP [cytosol] + Glucomannan (n=4 repeat units, glc beta-1,4 man) [cytosol] + H+ [cytosol] + Phosphate [cytosol]
   Genes: k141_296_2 and k141_296_3 and k141_623_2 and k141_623_3 and k141_623_4

51. Glucomannan transport via ABC system (GLCMAN6abc)
   ATP [cytosol] + Glucomannan (n=6 repeat units, glc beta-1,4 man) [extracellular space] + H2O [cytosol] -> ADP [cytosol] + Glucomannan (n=6 repeat units, glc beta-1,4 man) [cytosol] + H+ [cytosol] + Phosphate [cytosol]
   Genes: k141_296_2 and k141_296_3 and k141_623_2 and k141_623_3 and k141_623_4

52. D-glucuronate transport via proton symport, reversible (GLCURt2r)
   D-Glucuronate [extracellular space] + H+ [extracellular space] -> D-Glucuronate [cytosol] + H+ [cytosol]
   Genes: k141_847_126

53. D-glucose transport via ABC system (GLCabc), EC 3.6.3.17
   ATP [cytosol] + D-Glucose [extracellular space] + H2O [cytosol] -> ADP [cytosol] + D-Glucose [cytosol] + H+ [cytosol] + Phosphate [cytosol]
   Genes: k141_652_6

54. D-glucose transport via PEP:Pyr PTS (GLCpts)
   D-Glucose [extracellular space] + Phosphoenolpyruvate [cytosol] -> D-Glucose 6-phosphate [cytosol] + Pyruvate [cytosol]
   Genes: k141_30_3

55. L-glutamine transport via ABC system (GLNabc), EC 3.6.3.21
   ATP [cytosol] + L-Glutamine [extracellular space] + H2O [cytosol] -> ADP [cytosol] + L-Glutamine [cytosol] + H+ [cytosol] + Phosphate [cytosol]
   Genes: k141_1040_3 or k141_1040_4 or k141_320_2 or k141_509_32 or k141_689_5 or (k141_1040_2 and k141_1040_4) or (k141_1040_2 and k141_1040_3 and k141_1040_4) or (k141_164_3 and k141_320_1 and k141_320_3) or (k141_320_1 and k141_751_12 and k141_940_7)

56. Glucan transport via ATP transporter (GLUCAN2abc)
   ATP [cytosol] + Beta-1,3/1,4-glucan (Barley, n=6, Glc beta1->3,4 Glc) [extracellular space] + H2O [cytosol] -> ADP [cytosol] + Beta-1,3/1,4-glucan (Barley, n=6, Glc beta1->3,4 Glc) [cytosol] + H+ [cytosol] + Phosphate [cytosol]
   Genes: k141_623_3

57. Glucan transport via ATP transporter (GLUCANabc)
   ATP [cytosol] + Beta-1,3/1,4-glucan (Barley, n=4, Glc beta1->3,4 Glc) [extracellular space] + H2O [cytosol] -> ADP [cytosol] + Beta-1,3/1,4-glucan (Barley, n=4, Glc beta1->3,4 Glc) [cytosol] + H+ [cytosol] + Phosphate [cytosol]
   Genes: k141_623_3

58. L-glutamate transport via ABC system (GLUabc), EC 3.6.3.21
   ATP [cytosol] + L-Glutamate [extracellular space] + H2O [cytosol] -> ADP [cytosol] + L-Glutamate [cytosol] + H+ [cytosol] + Phosphate [cytosol]
   Genes: k141_1040_3 or k141_1040_4 or k141_320_2 or k141_689_5 or k141_751_12 or (k141_1040_3 and k141_164_3)

59. L glutamate transport via proton symport  reversible (GLUt2r)
   L-Glutamate [extracellular space] + H+ [extracellular space] -> L-Glutamate [cytosol] + H+ [cytosol]
   Genes: k141_104_1 or k141_24_4 or k141_8_6

60. Na+/glutamate symport (GLUt4)
   L-Glutamate [extracellular space] + Sodium [extracellular space] -> L-Glutamate [cytosol] + Sodium [cytosol]
   Genes: k141_104_1 or k141_161_1 or k141_247_3 or k141_24_4 or k141_459_2 or k141_8_6

61. Glycine betaine transport via ABC system (GLYBabc)
   ATP [cytosol] + Glycine betaine [extracellular space] + H2O [cytosol] -> ADP [cytosol] + Glycine betaine [cytosol] + H+ [cytosol] + Phosphate [cytosol]
   Genes: k141_127_42 or (k141_127_42 and k141_127_43) or (k141_127_42 and k141_821_2) or (k141_127_42 and k141_127_43 and k141_127_44) or (k141_127_42 and k141_127_43 and k141_271_4)

62. Sn-Glycerol 3-phosphate transport via ABC system (GLYC3Pabc), EC 3.6.3.20
   ATP [cytosol] + Glycerol 3-phosphate [extracellular space] + H2O [cytosol] -> ADP [cytosol] + Glycerol 3-phosphate [cytosol] + H+ [cytosol] + Phosphate [cytosol]
   Genes: k141_652_6

63. Glycine transport via ABC system (GLYabcpp)
   ATP [cytosol] + Glycine [periplasm] + H2O [cytosol] -> ADP [cytosol] + Glycine [cytosol] + H+ [cytosol] + Phosphate [cytosol]
   Genes: (k141_797_2 and k141_835_4) or (k141_1040_4 and k141_940_7 and k141_940_8 and k141_940_9)

64. Glutathione transport (GTHRDt2_1)
   ATP [cytosol] + Reduced glutathione [extracellular space] + H2O [cytosol] -> ADP [cytosol] + Reduced glutathione [cytosol] + H+ [cytosol] + Phosphate [cytosol]
   Genes: k141_360_3 or (k141_123_2 and k141_360_3) or (k141_164_3 and k141_320_1) or (k141_320_1 and k141_320_2)

65. H2s transport (diffusion) (H2St1)
   Hydrogen sulfide [cytosol] <-> Hydrogen sulfide [extracellular space]
   Genes: none (spontaneous)

66. Hexadecanoate transport via proton symport (HDCAt2pp)
   H+ [periplasm] + Hexadecanoate (n-C16:0) [periplasm] -> H+ [cytosol] + Hexadecanoate (n-C16:0) [cytosol]

67. Heme transport via ABC system (HEMEti), EC 3.6.3.41
   ATP [cytosol] + H2O [cytosol] + Protoheme [extracellular space] -> ADP [cytosol] + H+ [cytosol] + Protoheme [cytosol] + Phosphate [cytosol]
   Genes: k141_1047_2

68. Hexanesulfonate transport via ABC system (HEXSabc)
   ATP [cytosol] + H2O [cytosol] + Hexanesulfonate [extracellular space] -> ADP [cytosol] + H+ [cytosol] + Hexanesulfonate [cytosol] + Phosphate [cytosol]
   Genes: k141_455_3 and k141_81_10

69. L-histidine transport via ABC system (HISabc), EC 3.6.3.21
   ATP [cytosol] + H2O [cytosol] + L-Histidine [extracellular space] -> ADP [cytosol] + H+ [cytosol] + L-Histidine [cytosol] + Phosphate [cytosol]
   Genes: k141_1040_3 or k141_1040_4 or k141_164_3 or k141_320_1 or k141_320_2 or k141_689_5

70. Hydroxymethl pyrimidine phosphate ABC transport (HMPPtr)
   4-Amino-5-hydroxymethyl-2-methylpyrimidine [extracellular space] + ATP [cytosol] + H2O [cytosol] -> 4-Amino-5-hydroxymethyl-2-methylpyrimidine [cytosol] + ADP [cytosol] + H+ [cytosol] + Phosphate [cytosol]
   Genes: k141_736_79 or k141_909_2

71. Na+/succinate symporter (HMR_9610)
   Sodium [extracellular space] + Succinate [extracellular space] -> Sodium [cytosol] + Succinate [cytosol]
   Genes: k141_325_6

72. L-isoleucine transport via ABC system (ILEabc)
   ATP [cytosol] + H2O [cytosol] + L-Isoleucine [extracellular space] -> ADP [cytosol] + H+ [cytosol] + L-Isoleucine [cytosol] + Phosphate [cytosol]
   Genes: k141_1040_3 or k141_1040_4 or k141_320_2 or k141_689_5 or (k141_135_8 and k141_835_4)

73. L isoleucine reversible transport via proton symport (ILEt2r)
   H+ [extracellular space] + L-Isoleucine [extracellular space] -> H+ [cytosol] + L-Isoleucine [cytosol]
   Genes: k141_836_3 or (k141_836_2 and k141_836_3)

74. Inositol transport in via ABC transport (INSTabc)
   ATP [cytosol] + H2O [cytosol] + Myo-Inositol [extracellular space] -> ADP [cytosol] + H+ [cytosol] + Myo-Inositol [cytosol] + Phosphate [cytosol]
   Genes: k141_283_3

75. Inositol transport in via proton symport (INSTt2)
   H+ [extracellular space] + Myo-Inositol [extracellular space] -> H+ [cytosol] + Myo-Inositol [cytosol]
   Genes: k141_47_49

76. Lactose transport via ABC system (import) (LCTSabc)
   ATP [cytosol] + H2O [cytosol] + Lactose [extracellular space] -> ADP [cytosol] + H+ [cytosol] + Lactose [cytosol] + Phosphate [cytosol]

77. L-leucine transport via ABC system (LEUabc)
   ATP [cytosol] + H2O [cytosol] + L-Leucine [extracellular space] -> ADP [cytosol] + H+ [cytosol] + L-Leucine [cytosol] + Phosphate [cytosol]
   Genes: k141_1040_3 or k141_1040_4 or k141_320_2 or k141_689_5 or (k141_135_8 and k141_835_4)

78. L leucine reversible transport via proton symport (LEUt2r)
   H+ [extracellular space] + L-Leucine [extracellular space] -> H+ [cytosol] + L-Leucine [cytosol]
   Genes: k141_836_3 or k141_847_187 or (k141_836_2 and k141_836_3)

79. Laminoribiose transport via ABC-transporter (LMN2abc)
   ATP [cytosol] + H2O [cytosol] + Laminaribiose [extracellular space] -> ADP [cytosol] + H+ [cytosol] + Laminaribiose [cytosol] + Phosphate [cytosol]
   Genes: k141_254_1

80. MALTHPabc
   ATP [cytosol] + H2O [cytosol] + Maltoheptaose [extracellular space] -> ADP [cytosol] + H+ [cytosol] + Maltoheptaose [cytosol] + Phosphate [cytosol]
   Genes: k141_652_6

81. Maltose transport via ABC system (MALTabc), EC 3.6.3.19
   ATP [cytosol] + H2O [cytosol] + Maltose [extracellular space] -> ADP [cytosol] + H+ [cytosol] + Maltose [cytosol] + Phosphate [cytosol]
   Genes: k141_652_6

82. Maltose transport via PEP:Pyr PTS (MALTpts)
   Maltose [extracellular space] + Phosphoenolpyruvate [cytosol] -> Maltose 6'-phosphate [cytosol] + Pyruvate [cytosol]
   Genes: k141_30_3

83. L malate reversible transport via proton symport (MALt2r)
   H+ [extracellular space] + L-Malate [extracellular space] -> H+ [cytosol] + L-Malate [cytosol]
   Genes: k141_1039_2 or k141_24_4 or k141_679_1

84. Namalate symporter (MALt4)
   L-Malate [extracellular space] + Sodium [extracellular space] -> L-Malate [cytosol] + Sodium [cytosol]
   Genes: k141_325_6 or k141_679_1

85. Na+/malate symporter (MALt5)
   L-Malate [extracellular space] + Sodium [extracellular space] -> L-Malate [periplasm] + Sodium [periplasm]
   Genes: k141_679_1

86. Mannotetraose transport via ABC transporter (MANTTRabc)
   ATP [cytosol] + H2O [cytosol] + Mannotetraose [extracellular space] -> ADP [cytosol] + H+ [cytosol] + Mannotetraose [cytosol] + Phosphate [cytosol]

87. D-mannose transport via PEP:Pyr PTS (MANpts)
   D-Mannose [extracellular space] + Phosphoenolpyruvate [cytosol] -> D-Mannose 6-phosphate [cytosol] + Pyruvate [cytosol]
   Genes: k141_30_3